One subsystem of Lactobacillus murinus DSM 20452 = NBRC 14221 (Tjmoutinho/Lactobacillus), a genome-scale metabolic model of Ligilactobacillus murinus DSM 20452 = NBRC 14221: 4 reactions and 5 genes.
The model file names no subsystems; reactions are grouped by the subsystem or pathway that their identifiers have in BiGG, VMH, KEGG or MetaCyc, so a group may be only a fragment of its pathway.

1. L-cysteinylglycine dipeptidase, EC 3.4.11.1, 3.4.11.2, 3.4.11.23
   H2O + Cys-Gly ⇌ Glycine + L-Cysteine  (cytosol)
   Genes: 1423772_._3_._peg_._405 or 1423772_._3_._peg_._1085

2. L-Glutamate:L-cysteine gamma-ligase (ADP-forming), EC 6.3.2.2
   ATP + L-Glutamate + L-Cysteine → ADP + Phosphate + H+ + gamma-Glutamylcysteine  (cytosol)
   Genes: 1423772_._3_._peg_._1215 or 1423772_._3_._peg_._736

3. glutathione gamma-glutamylaminopeptidase, EC 2.3.2.2, 3.4.19.13
   L-Glutamate + Cys-Gly → H2O + GSH  (cytosol)

4. Thiosulfate:thiol sulfurtransferase, EC 2.8.1.3
   2 GSH + H2S2O3 ⇌ H+ + Sulfite + Oxidized glutathione + H2S  (cytosol)
   Genes: 1423772_._3_._peg_._878

Genes: 1423772_._3_._peg_._1215, 1423772_._3_._peg_._736, 1423772_._3_._peg_._405, 1423772_._3_._peg_._1085, 1423772_._3_._peg_._878

Subsystem: Glutathione metabolism